Biosynthesis of secondary metabolites - Ruegeria sp. YS9 (part 1 of 2)
KEGG pathway ruy01110
Organism: Ruegeria sp. YS9 (Prokaryotes > Bacteria > Alphaproteobacteria > Ruegeria)
The steps and any description are KEGG's general ones. This genome's genes are matched to them by orthology.
Only part of this genome's gene assignments is listed here.
Class: Pathway map

## Valine/isoleucine biosynthesis, pyruvate => valine / 2-oxobutanoate => isoleucine (module M00019, complete in this genome)
Step 1: Pyruvate <=> (S)-2-Acetolactate. (S)-2-Acetolactate + CO2 <=> 2 Pyruvate (R00226, EC 2.2.1.6). Catalysed by acetolactate synthase I/II/III large subunit: NOR97_04420, NOR97_09200, NOR97_12640, NOR97_12740, NOR97_17510; acetolactate synthase I/III small subunit: ilvN (NOR97_09205).
Step 2: (S)-2-Acetolactate <=> 3-Hydroxy-3-methyl-2-oxobutanoic acid (R05071, EC 1.1.1.86). Catalysed by ketol-acid reductoisomerase: ilvC (NOR97_05635).
Step 3: 3-Hydroxy-3-methyl-2-oxobutanoic acid <=> (R)-2,3-Dihydroxy-3-methylbutanoate. (R)-2,3-Dihydroxy-3-methylbutanoate + NADP+ <=> 3-Hydroxy-3-methyl-2-oxobutanoic acid + NADPH + H+ (R04440, EC 1.1.1.86). Catalysed by ketol-acid reductoisomerase: ilvC.
* Alternative to steps 2-3: (S)-2-Acetolactate => (R)-2,3-Dihydroxy-3-methylbutanoate. (R)-2,3-Dihydroxy-3-methylbutanoate + NADP+ <=> (S)-2-Acetolactate + NADPH + H+ (R04439, EC 1.1.1.86). Catalysed by ketol-acid reductoisomerase: ilvC.
Step 4: (R)-2,3-Dihydroxy-3-methylbutanoate <=> 3-Methyl-2-oxobutanoic acid. (R)-2,3-Dihydroxy-3-methylbutanoate <=> 3-Methyl-2-oxobutanoic acid + H2O (R04441, EC 4.2.1.9). Catalysed by dihydroxy-acid dehydratase: ilvD (NOR97_15905).
Step 5: 3-Methyl-2-oxobutanoic acid <=> L-Valine. Reaction R01214.
Step 6: New starting compound: 2-Oxobutanoate <=> (S)-2-Aceto-2-hydroxybutanoate. Pyruvate + 2-Oxobutanoate <=> (S)-2-Aceto-2-hydroxybutanoate + CO2 (R08648, EC 2.2.1.6). Catalysed by acetolactate synthase I/II/III large subunit: NOR97_04420, NOR97_09200, NOR97_12640, NOR97_12740, NOR97_17510; acetolactate synthase I/III small subunit: ilvN.
Step 7: (S)-2-Aceto-2-hydroxybutanoate <=> (R)-3-Hydroxy-3-methyl-2-oxopentanoate (R05069, EC 1.1.1.86). Catalysed by ketol-acid reductoisomerase: ilvC.
Step 8: (R)-3-Hydroxy-3-methyl-2-oxopentanoate <=> (R)-2,3-Dihydroxy-3-methylpentanoate. (R)-2,3-Dihydroxy-3-methylpentanoate + NADP+ <=> (R)-3-Hydroxy-3-methyl-2-oxopentanoate + NADPH + H+ (R05068, EC 1.1.1.86). Catalysed by ketol-acid reductoisomerase: ilvC.
Step 9: (R)-2,3-Dihydroxy-3-methylpentanoate <=> (S)-3-Methyl-2-oxopentanoic acid. (R)-2,3-Dihydroxy-3-methylpentanoate <=> (S)-3-Methyl-2-oxopentanoic acid + H2O (R05070, EC 4.2.1.9). Catalysed by dihydroxy-acid dehydratase: ilvD.
Step 10: (S)-3-Methyl-2-oxopentanoic acid <=> L-Isoleucine. Reaction R02199.

## C5 isoprenoid biosynthesis, non-mevalonate pathway (module M00096, complete in this genome)
Step 1: D-Glyceraldehyde 3-phosphate + Pyruvate <=> 1-Deoxy-D-xylulose 5-phosphate. Pyruvate + D-Glyceraldehyde 3-phosphate <=> 1-Deoxy-D-xylulose 5-phosphate + CO2 (R05636, EC 2.2.1.7). Catalysed by 1-deoxy-D-xylulose-5-phosphate synthase: dxs (NOR97_14930).
Step 2: 1-Deoxy-D-xylulose 5-phosphate <=> 2-C-Methyl-D-erythritol 4-phosphate. 2-C-Methyl-D-erythritol 4-phosphate + NADP+ <=> 1-Deoxy-D-xylulose 5-phosphate + NADPH + H+ (R05688, EC 1.1.1.267). Catalysed by 1-deoxy-D-xylulose-5-phosphate reductoisomerase: dxr (NOR97_07240).
Step 3: 2-C-Methyl-D-erythritol 4-phosphate <=> 4-(Cytidine 5'-diphospho)-2-C-methyl-D-erythritol. 2-C-Methyl-D-erythritol 4-phosphate + CTP <=> 4-(Cytidine 5'-diphospho)-2-C-methyl-D-erythritol + Diphosphate (R05633, EC 2.7.7.60). Catalysed by 2-C-methyl-D-erythritol 4-phosphate cytidylyltransferase / 2-C-methyl-D-erythritol 2,4-cyclodiphosphate synthase: NOR97_08530.
Step 4: 4-(Cytidine 5'-diphospho)-2-C-methyl-D-erythritol <=> 2-Phospho-4-(cytidine 5'-diphospho)-2-C-methyl-D-erythritol. Reaction R05634.
Step 5: 2-Phospho-4-(cytidine 5'-diphospho)-2-C-methyl-D-erythritol <=> 2-C-Methyl-D-erythritol 2,4-cyclodiphosphate. 2-Phospho-4-(cytidine 5'-diphospho)-2-C-methyl-D-erythritol <=> 2-C-Methyl-D-erythritol 2,4-cyclodiphosphate + CMP (R05637, EC 4.6.1.12). Catalysed by 2-C-methyl-D-erythritol 4-phosphate cytidylyltransferase / 2-C-methyl-D-erythritol 2,4-cyclodiphosphate synthase: NOR97_08530.
Step 6: 2-C-Methyl-D-erythritol 2,4-cyclodiphosphate <=> 1-Hydroxy-2-methyl-2-butenyl 4-diphosphate. 2-C-Methyl-D-erythritol 2,4-cyclodiphosphate + 2 Reduced ferredoxin <=> 1-Hydroxy-2-methyl-2-butenyl 4-diphosphate + H2O + 2 Oxidized ferredoxin (R08689, EC 1.17.7.1). Catalysed by (E)-4-hydroxy-3-methylbut-2-enyl-diphosphate synthase: ispG (NOR97_09270). Alternatively: 1-Hydroxy-2-methyl-2-butenyl 4-diphosphate + H2O + Oxidized flavodoxin <=> 2-C-Methyl-D-erythritol 2,4-cyclodiphosphate + Reduced flavodoxin (R10859, EC 1.17.7.3). Catalysed by (E)-4-hydroxy-3-methylbut-2-enyl-diphosphate synthase: ispG.
Step 7: 1-Hydroxy-2-methyl-2-butenyl 4-diphosphate <=> Isopentenyl diphosphate. 1-Hydroxy-2-methyl-2-butenyl 4-diphosphate + 2 Reduced ferredoxin + 2 H+ <=> Isopentenyl diphosphate + 2 Oxidized ferredoxin + H2O (R05884, EC 1.17.7.4). Catalysed by 4-hydroxy-3-methylbut-2-en-1-yl diphosphate reductase: ispH (NOR97_02575).
Step 8: Isopentenyl diphosphate <=> Dimethylallyl diphosphate (R01123, EC 5.3.3.2). Catalysed by isopentenyl-diphosphate Delta-isomerase: idi (NOR97_14525).

## Shikimate pathway, phosphoenolpyruvate + erythrose-4P => chorismate (module M00022, complete in this genome)
Step 1: Phosphoenolpyruvate + D-Erythrose 4-phosphate <=> 2-Dehydro-3-deoxy-D-arabino-heptonate 7-phosphate. Reaction R01826.
Step 2: 2-Dehydro-3-deoxy-D-arabino-heptonate 7-phosphate <=> 3-Dehydroquinate. 2-Dehydro-3-deoxy-D-arabino-heptonate 7-phosphate <=> 3-Dehydroquinate + Orthophosphate (R03083, EC 4.2.3.4). Catalysed by 3-dehydroquinate synthase: aroB (NOR97_06390).
Step 3: 3-Dehydroquinate <=> 3-Dehydroshikimate. 3-Dehydroquinate <=> 3-Dehydroshikimate + H2O (R03084, EC 4.2.1.10). Catalysed by 3-dehydroquinate dehydratase II: aroQ (NOR97_07515).
Step 4: 3-Dehydroshikimate <=> Shikimate. Reaction R02413.
Step 5: Shikimate <=> Shikimate 3-phosphate. ATP + Shikimate <=> ADP + Shikimate 3-phosphate (R02412, EC 2.7.1.71). Catalysed by shikimate kinase: NOR97_06385.
Step 6: Shikimate 3-phosphate <=> 5-O-(1-Carboxyvinyl)-3-phosphoshikimate. Phosphoenolpyruvate + Shikimate 3-phosphate <=> Orthophosphate + 5-O-(1-Carboxyvinyl)-3-phosphoshikimate (R03460, EC 2.5.1.19). Catalysed by 3-phosphoshikimate 1-carboxyvinyltransferase: aroA (NOR97_03100).
Step 7: 5-O-(1-Carboxyvinyl)-3-phosphoshikimate <=> Chorismate. 5-O-(1-Carboxyvinyl)-3-phosphoshikimate <=> Chorismate + Orthophosphate (R01714, EC 4.2.3.5). Catalysed by chorismate synthase: aroC (NOR97_14885).

## Tryptophan biosynthesis, chorismate => tryptophan (module M00023, complete in this genome)
Step 1: Chorismate <=> Anthranilate. Chorismate + Ammonia <=> Anthranilate + Pyruvate + H2O (R00985, EC 4.1.3.27). Catalysed by anthranilate synthase component I: trpE (NOR97_08175). Alternatively: Chorismate + L-Glutamine <=> Anthranilate + Pyruvate + L-Glutamate (R00986, EC 4.1.3.27). Catalysed by anthranilate synthase component I: trpE.
Step 2: Anthranilate <=> N-(5-Phospho-D-ribosyl)anthranilate. Reaction R01073.
Step 3: N-(5-Phospho-D-ribosyl)anthranilate <=> 1-(2-Carboxyphenylamino)-1-deoxy-D-ribulose 5-phosphate. Reaction R03509.
Step 4: 1-(2-Carboxyphenylamino)-1-deoxy-D-ribulose 5-phosphate <=> Indoleglycerol phosphate. 1-(2-Carboxyphenylamino)-1-deoxy-D-ribulose 5-phosphate <=> Indoleglycerol phosphate + CO2 + H2O (R03508, EC 4.1.1.48). Catalysed by indole-3-glycerol phosphate synthase: trpC (NOR97_08195).
Step 5: Indoleglycerol phosphate <=> L-Tryptophan. L-Serine + Indoleglycerol phosphate <=> L-Tryptophan + D-Glyceraldehyde 3-phosphate + H2O (R02722, EC 4.2.1.20). Catalysed by tryptophan synthase alpha chain: trpA (NOR97_03185); tryptophan synthase beta chain: trpB (NOR97_03150).

## Leucine biosynthesis, 2-oxoisovalerate => 2-oxoisocaproate (module M00432, complete in this genome)
Step 1: 3-Methyl-2-oxobutanoic acid + Acetyl-CoA <=> alpha-Isopropylmalate. alpha-Isopropylmalate + CoA <=> Acetyl-CoA + 3-Methyl-2-oxobutanoic acid + H2O (R01213, EC 2.3.3.13). Catalysed by 2-isopropylmalate synthase: NOR97_01315.
Step 2: alpha-Isopropylmalate <=> (2R,3S)-3-Isopropylmalate. alpha-Isopropylmalate <=> 2-Isopropylmaleate + H2O (R03968, EC 4.2.1.33). Catalysed by 3-isopropylmalate/(R)-2-methylmalate dehydratase large subunit: leuC (NOR97_15985); 3-isopropylmalate/(R)-2-methylmalate dehydratase small subunit: leuD (NOR97_15975). Then: (2R,3S)-3-Isopropylmalate <=> 2-Isopropylmaleate + H2O (R04001, EC 4.2.1.33). Catalysed by 3-isopropylmalate/(R)-2-methylmalate dehydratase large subunit: leuC; 3-isopropylmalate/(R)-2-methylmalate dehydratase small subunit: leuD.
Step 3: (2R,3S)-3-Isopropylmalate => 4-Methyl-2-oxopentanoate. (2R,3S)-3-Isopropylmalate + NAD+ <=> (2S)-2-Isopropyl-3-oxosuccinate + NADH + H+ (R04426, EC 1.1.1.85). Catalysed by 3-isopropylmalate dehydrogenase: leuB (NOR97_15945). Then: 4-Methyl-2-oxopentanoate + CO2 <=> (2S)-2-Isopropyl-3-oxosuccinate (R01652). Non-enzymatic.

## dTDP-L-Rha biosynthesis, Glc-1P => dTDP-L-Rha (module M00793, complete in this genome)
Step 1: D-Glucose 1-phosphate <=> dTDP-glucose. dTTP + D-Glucose 1-phosphate <=> Diphosphate + dTDP-glucose (R02328, EC 2.7.7.24). Catalysed by glucose-1-phosphate thymidylyltransferase: rfbA (NOR97_17240).
Step 2: dTDP-glucose <=> dTDP-4-oxo-6-deoxy-D-glucose. dTDP-glucose <=> dTDP-4-oxo-6-deoxy-D-glucose + H2O (R06513, EC 4.2.1.46). Catalysed by dTDP-glucose 4,6-dehydratase: rfbB (NOR97_17230).
Step 3: dTDP-4-oxo-6-deoxy-D-glucose <=> dTDP-4-dehydro-beta-L-rhamnose (R06514, EC 5.1.3.13). Catalysed by dTDP-4-dehydrorhamnose 3,5-epimerase: rfbC (NOR97_17225).
Step 4: dTDP-4-dehydro-beta-L-rhamnose <=> dTDP-L-rhamnose. dTDP-L-rhamnose + NADP+ <=> dTDP-4-dehydro-beta-L-rhamnose + NADPH + H+ (R02777, EC 1.1.1.133). Catalysed by dTDP-4-dehydrorhamnose reductase: rfbD (NOR97_17235).

## Histidine biosynthesis, PRPP => histidine (module M00026, partly present)
Step 1: 5-Phospho-alpha-D-ribose 1-diphosphate <=> 1-(5-Phospho-D-ribosyl)-ATP. 1-(5-Phospho-D-ribosyl)-ATP + Diphosphate <=> ATP + 5-Phospho-alpha-D-ribose 1-diphosphate (R01071, EC 2.4.2.17). Catalysed by ATP phosphoribosyltransferase: hisG (NOR97_16965); ATP phosphoribosyltransferase regulatory subunit: NOR97_16960.
Step 2: 1-(5-Phospho-D-ribosyl)-ATP <=> Phosphoribosyl-AMP. 1-(5-Phospho-D-ribosyl)-ATP + H2O <=> Phosphoribosyl-AMP + Diphosphate (R04035, EC 3.6.1.31). Catalysed by phosphoribosyl-ATP pyrophosphohydrolase: NOR97_10880.
Step 3: Phosphoribosyl-AMP <=> 5-(5-Phospho-D-ribosylaminoformimino)-1-(5-phosphoribosyl)-imidazole-4-carboxamide. Phosphoribosyl-AMP + H2O <=> 5-(5-Phospho-D-ribosylaminoformimino)-1-(5-phosphoribosyl)-imidazole-4-carboxamide (R04037, EC 3.5.4.19). Catalysed by phosphoribosyl-AMP cyclohydrolase: hisI (NOR97_07335).
Step 4: 5-(5-Phospho-D-ribosylaminoformimino)-1-(5-phosphoribosyl)-imidazole-4-carboxamide <=> N-(5'-Phospho-D-1'-ribulosylformimino)-5-amino-1-(5''-phospho-D-ribosyl)-4-imidazolecarboxamide (R04640, EC 5.3.1.16). Catalysed by phosphoribosylformimino-5-aminoimidazole carboxamide ribotide isomerase: NOR97_09515, hisA (NOR97_10855).
Step 5: N-(5'-Phospho-D-1'-ribulosylformimino)-5-amino-1-(5''-phospho-D-ribosyl)-4-imidazolecarboxamide <=> D-erythro-1-(Imidazol-4-yl)glycerol 3-phosphate. N-(5'-Phospho-D-1'-ribulosylformimino)-5-amino-1-(5''-phospho-D-ribosyl)-4-imidazolecarboxamide + L-Glutamine <=> D-erythro-1-(Imidazol-4-yl)glycerol 3-phosphate + 1-(5'-Phosphoribosyl)-5-amino-4-imidazolecarboxamide + L-Glutamate (R04558, EC 4.3.2.10). Catalysed by imidazole glycerol-phosphate synthase subunit HisF: hisF (NOR97_10875); imidazole glycerol-phosphate synthase subunit HisH: hisH (NOR97_10845).
Step 6: D-erythro-1-(Imidazol-4-yl)glycerol 3-phosphate <=> 3-(Imidazol-4-yl)-2-oxopropyl phosphate. D-erythro-1-(Imidazol-4-yl)glycerol 3-phosphate <=> 3-(Imidazol-4-yl)-2-oxopropyl phosphate + H2O (R03457, EC 4.2.1.19). Catalysed by imidazoleglycerol-phosphate dehydratase: hisB (NOR97_10840).
Step 7: 3-(Imidazol-4-yl)-2-oxopropyl phosphate <=> L-Histidinol phosphate. L-Histidinol phosphate + 2-Oxoglutarate <=> 3-(Imidazol-4-yl)-2-oxopropyl phosphate + L-Glutamate (R03243, EC 2.6.1.9). Catalysed by histidinol-phosphate aminotransferase: NOR97_03720, hisC (NOR97_12510), NOR97_19345.
Step 8: L-Histidinol phosphate <=> L-Histidinol. Reaction R03013.
Step 9: L-Histidinol <=> L-Histidinal. L-Histidinol + NAD+ <=> L-Histidinal + NADH + H+ (R03012, EC 1.1.1.23). Catalysed by histidinol dehydrogenase: hisD (NOR97_11660).
Step 10: L-Histidinal <=> L-Histidine. L-Histidinal + H2O + NAD+ <=> L-Histidine + NADH + H+ (R01163, EC 1.1.1.23). Catalysed by histidinol dehydrogenase: hisD.

## Lysine biosynthesis, DAP aminotransferase pathway, aspartate => lysine (module M00527, partly present)
Step 1: L-Aspartate <=> 4-Phospho-L-aspartate. ATP + L-Aspartate <=> ADP + 4-Phospho-L-aspartate (R00480, EC 2.7.2.4). Catalysed by aspartate kinase: NOR97_03690.
Step 2: 4-Phospho-L-aspartate <=> L-Aspartate 4-semialdehyde. L-Aspartate 4-semialdehyde + Orthophosphate + NADP+ <=> 4-Phospho-L-aspartate + NADPH + H+ (R02291, EC 1.2.1.11). Catalysed by aspartate-semialdehyde dehydrogenase: NOR97_15795.
Step 3: L-Aspartate 4-semialdehyde <=> (2S,4S)-4-Hydroxy-2,3,4,5-tetrahydrodipicolinate. L-Aspartate 4-semialdehyde + Pyruvate <=> (2S,4S)-4-Hydroxy-2,3,4,5-tetrahydrodipicolinate + H2O (R10147, EC 4.3.3.7). Catalysed by 4-hydroxy-tetrahydrodipicolinate synthase: dapA (NOR97_13325).
Step 4: (2S,4S)-4-Hydroxy-2,3,4,5-tetrahydrodipicolinate <=> 2,3,4,5-Tetrahydrodipicolinate. 2,3,4,5-Tetrahydrodipicolinate + NAD+ + H2O <=> (2S,4S)-4-Hydroxy-2,3,4,5-tetrahydrodipicolinate + NADH + H+ (R04198, EC 1.17.1.8). Catalysed by 4-hydroxy-tetrahydrodipicolinate reductase: dapB (NOR97_14110). Alternatively: 2,3,4,5-Tetrahydrodipicolinate + NADP+ + H2O <=> (2S,4S)-4-Hydroxy-2,3,4,5-tetrahydrodipicolinate + NADPH + H+ (R04199, EC 1.17.1.8). Catalysed by 4-hydroxy-tetrahydrodipicolinate reductase: dapB.
Step 5: 2,3,4,5-Tetrahydrodipicolinate <=> LL-2,6-Diaminoheptanedioate. Reaction R07613.
Step 6: LL-2,6-Diaminoheptanedioate <=> meso-2,6-Diaminoheptanedioate (R02735, EC 5.1.1.7). Catalysed by diaminopimelate epimerase: dapF (NOR97_14840).
Step 7: meso-2,6-Diaminoheptanedioate <=> L-Lysine. meso-2,6-Diaminoheptanedioate <=> L-Lysine + CO2 (R00451, EC 4.1.1.20). Catalysed by diaminopimelate decarboxylase: lysA (NOR97_00905).

## Heme biosynthesis, plants and bacteria, glutamate => heme (module M00121, partly present)
Step 1: L-Glutamate <=> L-Glutamyl-tRNA(Glu). tRNA(Glu) + L-Glutamate + ATP <=> L-Glutamyl-tRNA(Glu) + Diphosphate + AMP (R05578, EC 6.1.1.17). Catalysed by glutamyl-tRNA synthetase: gltX (NOR97_01355), gltX (NOR97_08220).
Step 2: L-Glutamyl-tRNA(Glu) <=> (S)-4-Amino-5-oxopentanoate. Reaction R04109.
Step 3: (S)-4-Amino-5-oxopentanoate <=> 5-Aminolevulinate. Reaction R02272.
Step 4: 5-Aminolevulinate <=> Porphobilinogen. 2 5-Aminolevulinate <=> Porphobilinogen + 2 H2O (R00036, EC 4.2.1.24). Catalysed by porphobilinogen synthase: hemB (NOR97_08455).
Step 5: Porphobilinogen <=> Hydroxymethylbilane. 4 Porphobilinogen + H2O <=> Hydroxymethylbilane + 4 Ammonia (R00084, EC 2.5.1.61). Catalysed by hydroxymethylbilane synthase: hemC (NOR97_00410).
Step 6: Hydroxymethylbilane <=> Uroporphyrinogen III. Reaction R03165.
Step 7: Uroporphyrinogen III <=> Coproporphyrinogen III. Uroporphyrinogen III <=> Coproporphyrinogen III + 4 CO2 (R03197, EC 4.1.1.37). Catalysed by uroporphyrinogen decarboxylase: hemE (NOR97_00415).
Step 8: Coproporphyrinogen III <=> Protoporphyrinogen IX. Coproporphyrinogen III + Oxygen <=> Protoporphyrinogen IX + 2 CO2 + 2 H2O (R03220, EC 1.3.3.3). Catalysed by coproporphyrinogen III oxidase: hemF (NOR97_02040). Alternatively: Coproporphyrinogen III + 2 S-Adenosyl-L-methionine <=> Protoporphyrinogen IX + 2 CO2 + 2 L-Methionine + 2 5'-Deoxyadenosine (R06895, EC 1.3.98.3). Catalysed by oxygen-independent coproporphyrinogen III oxidase: hemN (NOR97_13155).
Step 9: Protoporphyrinogen IX => Protoporphyrin. Reaction R03222 or R09489 or R12605.
Step 10: Protoporphyrin <=> Heme. Protoporphyrin + Fe2+ <=> Heme + 2 H+ (R00310, EC 4.98.1.1). Catalysed by protoporphyrin/coproporphyrin ferrochelatase: hemH (NOR97_16270).

## Ubiquinone biosynthesis, prokaryotes, chorismate (+ polyprenyl-PP) => ubiquinol (module M00117, partly present)
Step 1: Chorismate <=> 4-Hydroxybenzoate. Reaction R01302.
Step 2: 4-Hydroxybenzoate + all-trans-Polyprenyl diphosphate <=> 4-Hydroxy-3-polyprenylbenzoate. all-trans-Polyprenyl diphosphate + 4-Hydroxybenzoate <=> 4-Hydroxy-3-polyprenylbenzoate + Diphosphate (R05000, EC 2.5.1.39). Catalysed by 4-hydroxybenzoate polyprenyltransferase: ubiA (NOR97_00490).
Step 3: 4-Hydroxy-3-polyprenylbenzoate <=> 2-Polyprenylphenol. Reaction R04985.
Step 4: 2-Polyprenylphenol <=> 2-Polyprenyl-6-hydroxyphenol. Reaction R08768.
Step 5: 2-Polyprenyl-6-hydroxyphenol <=> 2-Polyprenyl-6-methoxyphenol. 2-Polyprenyl-6-hydroxyphenol + S-Adenosyl-L-methionine <=> 2-Polyprenyl-6-methoxyphenol + S-Adenosyl-L-homocysteine (R08769, EC 2.1.1.222). Catalysed by 2-polyprenyl-6-hydroxyphenyl methylase / 3-demethylubiquinone-9 3-methyltransferase: ubiG (NOR97_16305).
Step 6: 2-Polyprenyl-6-methoxyphenol <=> 2-Methoxy-6-all-trans-polyprenyl-1,4-benzoquinol. 2-Polyprenyl-6-methoxyphenol + Oxygen <=> 2-Methoxy-6-all-trans-polyprenyl-1,4-benzoquinol + H2O (R12658, EC 1.14.13.-). Catalysed by 2-octaprenyl-6-methoxyphenol hydroxylase: NOR97_05660.
Step 7: 2-Methoxy-6-all-trans-polyprenyl-1,4-benzoquinol <=> 5-Methoxy-2-methyl-3-(all-trans-polyprenyl)benzene-1,4-diol. S-Adenosyl-L-methionine + 2-Methoxy-6-all-trans-polyprenyl-1,4-benzoquinol <=> S-Adenosyl-L-homocysteine + 5-Methoxy-2-methyl-3-(all-trans-polyprenyl)benzene-1,4-diol (R09737, EC 2.1.1.201). Catalysed by demethylmenaquinone methyltransferase / 2-methoxy-6-polyprenyl-1,4-benzoquinol methylase: ubiE (NOR97_16380).
Step 8: 5-Methoxy-2-methyl-3-(all-trans-polyprenyl)benzene-1,4-diol <=> 3-Demethylubiquinol. Reaction R12067.
Step 9: 3-Demethylubiquinol <=> Ubiquinol. S-Adenosyl-L-methionine + 3-Demethylubiquinol <=> S-Adenosyl-L-homocysteine + Ubiquinol (R12657, EC 2.1.1.64). Catalysed by 2-polyprenyl-6-hydroxyphenyl methylase / 3-demethylubiquinone-9 3-methyltransferase: ubiG.

## Threonine biosynthesis, aspartate => homoserine => threonine (module M00018, partly present)
Step 1: L-Aspartate <=> 4-Phospho-L-aspartate. Reaction R00480 (NOR97_03690), as in step 1 of module M00527.
Step 2: 4-Phospho-L-aspartate <=> L-Aspartate 4-semialdehyde. Reaction R02291 (NOR97_15795), as in step 2 of module M00527.
Step 3: L-Aspartate 4-semialdehyde <=> L-Homoserine. L-Homoserine + NAD+ <=> L-Aspartate 4-semialdehyde + NADH + H+ (R01773, EC 1.1.1.3). Catalysed by homoserine dehydrogenase: NOR97_05175. Alternatively: L-Homoserine + NADP+ <=> L-Aspartate 4-semialdehyde + NADPH + H+ (R01775, EC 1.1.1.3). Catalysed by homoserine dehydrogenase: NOR97_05175.
Step 4: L-Homoserine <=> O-Phospho-L-homoserine. Reaction R01771.
Step 5: O-Phospho-L-homoserine <=> L-Threonine. O-Phospho-L-homoserine + H2O <=> L-Threonine + Orthophosphate (R01466, EC 4.2.3.1). Catalysed by threonine synthase: thrC (NOR97_03590).

## Glyoxylate cycle (module M00012, partly present)
Step 1: Acetyl-CoA + Oxaloacetate <=> Citrate. Citrate + CoA <=> Acetyl-CoA + H2O + Oxaloacetate (R00351, EC 2.3.3.1). Catalysed by citrate synthase: gltA (NOR97_08225).
Step 2: Citrate <=> cis-Aconitate. Citrate <=> cis-Aconitate + H2O (R01325, EC 4.2.1.3). Catalysed by aconitate hydratase 2 / 2-methylisocitrate dehydratase: NOR97_00200; aconitate hydratase A / 2-methylisocitrate dehydratase: acnA (NOR97_09680).
Step 3: cis-Aconitate <=> Isocitrate. Isocitrate <=> cis-Aconitate + H2O (R01900, EC 4.2.1.3). Catalysed by aconitate hydratase 2 / 2-methylisocitrate dehydratase: NOR97_00200; aconitate hydratase A / 2-methylisocitrate dehydratase: acnA.
Step 4: Isocitrate <=> Glyoxylate. Reaction R00479.
Step 5: Acetyl-CoA + Glyoxylate => (S)-Malate. Reaction R00472 or R00473 then R10612.
Step 6: (S)-Malate <=> Oxaloacetate. (S)-Malate + NAD+ <=> Oxaloacetate + NADH + H+ (R00342, EC 1.1.1.37). Catalysed by malate dehydrogenase: mdh (NOR97_00995).

## Ornithine-ammonia cycle (module M00978, partly present)
Step 1: Ammonia <=> L-Glutamine. ATP + L-Glutamate + Ammonia <=> ADP + Orthophosphate + L-Glutamine (R00253, EC 6.3.1.2). Catalysed by glutamine synthetase: glnA (NOR97_09605), NOR97_09910, NOR97_09920, NOR97_11435.
Step 2: L-Glutamine <=> Carbamoyl phosphate. 2 ATP + L-Glutamine + HCO3- + H2O <=> 2 ADP + Orthophosphate + L-Glutamate + Carbamoyl phosphate (R00575, EC 6.3.5.5). Catalysed by carbamoyl-phosphate synthase large subunit: carB (NOR97_12185); carbamoyl-phosphate synthase small subunit: carA (NOR97_05685).
Step 3: Carbamoyl phosphate <=> L-Citrulline. Carbamoyl phosphate + L-Ornithine <=> Orthophosphate + L-Citrulline (R01398, EC 2.1.3.3). Catalysed by ornithine carbamoyltransferase: argF (NOR97_03790).
Step 4: L-Citrulline <=> N-(L-Arginino)succinate. Reaction R01954.
Step 5: N-(L-Arginino)succinate <=> L-Arginine. N-(L-Arginino)succinate <=> Fumarate + L-Arginine (R01086, EC 4.3.2.1). Catalysed by argininosuccinate lyase: argH (NOR97_00880).
Step 6: L-Arginine <=> CO2 + Ammonia. Reaction R13308.

## Further reactions
* Acetyl-CoA <=> Acetoacetyl-CoA. 2 Acetyl-CoA <=> CoA + Acetoacetyl-CoA (R00238, EC 2.3.1.9). Catalysed by acetyl-CoA C-acetyltransferase: NOR97_00840, NOR97_04270, NOR97_13450, NOR97_16370.
* 2-Phosphoglycolate <=> Glycolate. 2-Phosphoglycolate + H2O <=> Glycolate + Orthophosphate (R01334, EC 3.1.3.18). Catalysed by phosphoglycolate phosphatase: NOR97_10420.
* Glycolate + Oxygen <=> Glyoxylate + Hydrogen peroxide (R00475, EC 1.1.3.15). Catalysed by glycolate dehydrogenase FAD-linked subunit: NOR97_16025; glycolate dehydrogenase FAD-binding subunit: glcE (NOR97_16030); glycolate dehydrogenase iron-sulfur subunit: glcF (NOR97_16035).
* Glyoxylate + L-Glutamate <=> 2-Oxoglutarate + Glycine. Glycine + 2-Oxoglutarate <=> Glyoxylate + L-Glutamate (R00372, EC 2.6.1.44). Catalysed by alanine-glyoxylate transaminase / serine-glyoxylate transaminase / serine-pyruvate transaminase: NOR97_03715.
* Glycine <=> L-Serine. 5,10-Methylenetetrahydrofolate + Glycine + H2O <=> Tetrahydrofolate + L-Serine (R00945, EC 2.1.2.1). Catalysed by glycine hydroxymethyltransferase: NOR97_04185, NOR97_16630, NOR97_17620, NOR97_17670.
* L-Serine + Glyoxylate <=> Hydroxypyruvate + Glycine (R00588, EC 2.6.1.45). Catalysed by alanine-glyoxylate transaminase / serine-glyoxylate transaminase / serine-pyruvate transaminase: NOR97_03715.
* Hydroxypyruvate <=> D-Glycerate. D-Glycerate + NAD+ <=> Hydroxypyruvate + NADH + H+ (R01388, EC 1.1.1.81). Catalysed by glyoxylate/hydroxypyruvate reductase: NOR97_01280, NOR97_03240.
* Hydroxypyruvate <=> D-Glycerate. D-Glycerate + NADP+ <=> Hydroxypyruvate + NADPH + H+ (R01392, EC 1.1.1.79, 1.1.1.81). Catalysed by glyoxylate/hydroxypyruvate reductase: NOR97_01280, NOR97_03240.
* Glycine <=> Ammonia. Glycine + Tetrahydrofolate + NAD+ <=> 5,10-Methylenetetrahydrofolate + Ammonia + CO2 + NADH + H+ (R01221, EC 1.4.1.27). Catalysed by glycine cleavage system P protein (glycine dehydrogenase): gcvP (NOR97_13925), gcvP (NOR97_17635); dihydrolipoyl dehydrogenase: lpdA (NOR97_00950), lpdA (NOR97_09290), lpdA (NOR97_17665); glycine cleavage system T protein (aminomethyltransferase): gcvT (NOR97_13935), gcvT (NOR97_17645); glycine cleavage system H protein: gcvH (NOR97_13930), gcvH (NOR97_17640).
* GTP <=> 2,5-Diamino-6-(5-phospho-D-ribosylamino)pyrimidin-4(3H)-one. GTP + 4 H2O <=> Formate + 2,5-Diamino-6-(5-phospho-D-ribosylamino)pyrimidin-4(3H)-one + 2 Orthophosphate (R00425, EC 3.5.4.25). Catalysed by GTP cyclohydrolase II: ribA (NOR97_13540); 3,4-dihydroxy 2-butanone 4-phosphate synthase / GTP cyclohydrolase II: ribB (NOR97_05280).
* 2,5-Diamino-6-(5-phospho-D-ribosylamino)pyrimidin-4(3H)-one <=> 5-Amino-6-(5'-phosphoribosylamino)uracil. 2,5-Diamino-6-(5-phospho-D-ribosylamino)pyrimidin-4(3H)-one + H2O <=> 5-Amino-6-(5'-phosphoribosylamino)uracil + Ammonia (R03459, EC 3.5.4.26). Catalysed by diaminohydroxyphosphoribosylaminopyrimidine deaminase / 5-amino-6-(5-phosphoribosylamino)uracil reductase: ribD (NOR97_05255).
* 5-Amino-6-(5'-phosphoribosylamino)uracil <=> 5-Amino-6-(5'-phospho-D-ribitylamino)uracil. 5-Amino-6-(5'-phospho-D-ribitylamino)uracil + NADP+ <=> 5-Amino-6-(5'-phosphoribosylamino)uracil + NADPH + H+ (R03458, EC 1.1.1.193). Catalysed by diaminohydroxyphosphoribosylaminopyrimidine deaminase / 5-amino-6-(5-phosphoribosylamino)uracil reductase: ribD.
* D-Ribulose 5-phosphate <=> L-3,4-Dihydroxybutan-2-one 4-phosphate. D-Ribulose 5-phosphate <=> L-3,4-Dihydroxybutan-2-one 4-phosphate + Formate (R07281, EC 4.1.99.12). Catalysed by 3,4-dihydroxy 2-butanone 4-phosphate synthase / GTP cyclohydrolase II: ribB.
* Demethylmenaquinol <=> Menaquinol. Demethylmenaquinol + S-Adenosyl-L-methionine <=> Menaquinol + S-Adenosyl-L-homocysteine (R09736, EC 2.1.1.163). Catalysed by demethylmenaquinone methyltransferase / 2-methoxy-6-polyprenyl-1,4-benzoquinol methylase: ubiE.
* D-Mannose 6-phosphate <=> D-Mannose 1-phosphate (R01818, EC 5.4.2.8). Catalysed by phosphomannomutase / phosphoglucomutase: NOR97_12075.
* Glycine <=> 5-Aminolevulinate. Succinyl-CoA + Glycine <=> 5-Aminolevulinate + CoA + CO2 (R00830, EC 2.3.1.37). Catalysed by 5-aminolevulinate synthase: hemA (NOR97_04105), hemA (NOR97_09280), hemA (NOR97_17930).
* Uroporphyrinogen III <=> Precorrin 2. 2 S-Adenosyl-L-methionine + Uroporphyrinogen III <=> 2 S-Adenosyl-L-homocysteine + Precorrin 2 (R03194, EC 2.1.1.107). Catalysed by uroporphyrin-III C-methyltransferase: cobA (NOR97_04435), cobA (NOR97_17865).
* Indoleglycerol phosphate <=> Indole. Indoleglycerol phosphate <=> Indole + D-Glyceraldehyde 3-phosphate (R02340, EC 4.2.1.20). Catalysed by tryptophan synthase alpha chain: trpA; tryptophan synthase beta chain: trpB.
* L-Methionine <=> S-Adenosyl-L-methionine. Orthophosphate + Diphosphate + S-Adenosyl-L-methionine <=> ATP + L-Methionine + H2O (R00177, EC 2.5.1.6). Catalysed by S-adenosylmethionine synthetase: metK (NOR97_03090).
* L-Tryptophan <=> Tryptamine. L-Tryptophan <=> Tryptamine + CO2 (R00685, EC 4.1.1.105, 4.1.1.28). Catalysed by aromatic-L-amino-acid/L-tryptophan decarboxylase: NOR97_19530.
* L-Serine <=> O-Acetyl-L-serine. L-Serine + Acetyl-CoA <=> O-Acetyl-L-serine + CoA (R00586, EC 2.3.1.30). Catalysed by serine O-acetyltransferase: cysE (NOR97_09390).
* 3-Methyl-2-oxobutanoic acid <=> 2-Dehydropantoate. 5,10-Methylenetetrahydrofolate + 3-Methyl-2-oxobutanoic acid + H2O <=> Tetrahydrofolate + 2-Dehydropantoate (R01226, EC 2.1.2.11). Catalysed by 3-methyl-2-oxobutanoate hydroxymethyltransferase: panB (NOR97_14505).
* (R)-Pantoate + beta-Alanine <=> Pantothenate. ATP + (R)-Pantoate + beta-Alanine <=> AMP + Diphosphate + Pantothenate (R02473, EC 6.3.2.1). Catalysed by pantoate--beta-alanine ligase: panC (NOR97_14510).
* 8-Demethyl-8-(2,3-di-O-methyl-alpha-L-rhamnosyl)tetracenomycin C <=> 8-Demethyl-8-(2,3,4-tri-O-methyl-alpha-L-rhamnosyl)tetracenomycin C. S-Adenosyl-L-methionine + 8-Demethyl-8-(2,3-di-O-methyl-alpha-L-rhamnosyl)tetracenomycin C <=> S-Adenosyl-L-homocysteine + 8-Demethyl-8-(2,3,4-tri-O-methyl-alpha-L-rhamnosyl)tetracenomycin C (R10958, EC 2.1.1.307). Catalysed by 8-demethyl-8-(2,3-dimethoxy-alpha-L-rhamnosyl)tetracenomycin-C 4'-O-methyltransferase: NOR97_05740.
